KG11 (YunliEricHsieh/IMIC): Transport
Organism: an organism or community that the file does not name
15 reactions and 7 genes.
The model file names no subsystems; reactions are grouped by the subsystem or pathway that their identifiers have in BiGG, VMH, KEGG or MetaCyc, so a group may be only a fragment of its pathway.

1. formate transport in via proton symport
   Formate [extracellular space] + H+ [extracellular space] ⇌ Formate [cytosol] + H+ [cytosol]
   Genes: gene-HRD57_11705.CDS and gene-HRD57_01235.CDS

2. Methane Transport
   Methane [extracellular space] ⇌ Methane [cytosol]

3. D-gluconate transport via proton symport, reversible
   H+ [extracellular space] + GLCN [extracellular space] ⇌ H+ [cytosol] + GLCN [cytosol]
   Genes: gene-HRD57_01865.CDS

4. iron (II) transport via ABC system
   H2O [cytosol] + ATP [cytosol] + Fe2+ [extracellular space] → ADP [cytosol] + Phosphate [cytosol] + H+ [cytosol] + Fe2+ [cytosol]
   Genes: gene-HRD57_01160.CDS

5. cytosine transport in via proton symport
   H+ [extracellular space] + Cytosine [extracellular space] ⇌ H+ [cytosol] + Cytosine [cytosol]
   Genes: gene-HRD57_09515.CDS

6. magnesium transport in/out via permease (no H+), EC 1.A.35.-.-
   Mg [cytosol] ⇌ Mg [extracellular space]
   Genes: gene-HRD57_01720.CDS and gene-HRD57_02455.CDS

7. GLUt2
   H+ [extracellular space] + L-Glutamate [extracellular space] ⇌ L-Glutamate [cytosol] + H+ [cytosol]

8. riboflavin transport in via proton symport
   H+ [extracellular space] + Riboflavin [extracellular space] ⇌ Riboflavin [cytosol] + H+ [cytosol]

9. PHEt6, EC 2.A.3.1.-
   H+ [extracellular space] + L-Phenylalanine [extracellular space] ⇌ H+ [cytosol] + L-Phenylalanine [cytosol]

10. Pyridoxal transport
   Pyridoxal [extracellular space] ⇌ Pyridoxal [cytosol]

11. folate transport via proton simport
   H+ [extracellular space] + Folate [extracellular space] ⇌ Folate [cytosol] + H+ [cytosol]

12. SERt2, EC 2.A.42.-.-
   H+ [extracellular space] + L-Serine [extracellular space] ⇌ H+ [cytosol] + L-Serine [cytosol]

13. Heme transport via ABC system
   Heme [extracellular space] + ATP [cytosol] + H2O [cytosol] ⇌ ADP [cytosol] + Phosphate [cytosol] + H+ [cytosol] + Heme [cytosol]

14. cytochrome-c reductase (ubiquinol: 2 protons)
   Ubiquinol-8 [cytosol] + 2 Cytochrome-C-ox [cytosol] → 2 Cytochrome-C-red [cytosol] + Ubiquinone-8 [cytosol] + 2 H+ [extracellular space]

15. cytochrome-c oxidase (2 protons translocated)
   6 H+ [cytosol] + 0.5 O2 [cytosol] + Cytochrome-C-red [cytosol] → H2O [cytosol] + 4 H+ [extracellular space] + Cytochrome-C-ox [cytosol]